Cardiolipin Biosynthesis CL(16:0/16:0/18:0/18:1(11Z)) (SMP0092448, PW093469)

Organism: Rattus norvegicus
Category: Metabolic

Summary
Cardiolipin (CL) is an important component of the inner mitochondrial membrane where it constitutes about 20% of the total lipid composition. It is essential for the optimal function of numerous enzymes that are involved in mitochondrial energy metabolism (Wikipedia). Cardiolipin biosynthesis occurs mainly in the mitochondria, but there also exists an alternative synthesis route for CDP-diacylglycerol that takes place in the endoplasmic reticulum. This second route may supplement this pathway. All membrane-localized enzymes are coloured dark green in the image. First, dihydroxyacetone phosphate (or glycerone phosphate) from glycolysis is used by the cytosolic enzyme glycerol-3-phosphate dehydrogenase [NAD(+)] to synthesize sn-glycerol 3-phosphate. Second, the mitochondrial outer membrane enzyme glycerol-3-phosphate acyltransferase esterifies an acyl-group to the sn-1 position of sn-glycerol 3-phosphate to form 1-acyl-sn-glycerol 3-phosphate (lysophosphatidic acid or LPA). Third, the enzyme 1-acyl-sn-glycerol-3-phosphate acyltransferase converts LPA into phosphatidic acid (PA or 1,2-diacyl-sn-glycerol 3-phosphate) by esterifying an acyl-group to the sn-2 position of the glycerol backbone. PA is then transferred to the inner mitochondrial membrane to continue cardiolipin synthesis. Fourth, magnesium-dependent phosphatidate cytidylyltransferase catalyzes the conversion of PA into CDP-diacylglycerol. Fifth, CDP-diacylglycerol--glycerol-3-phosphate 3-phosphatidyltransferase synthesizes phosphatidylglycerophosphate (PGP). Sixth, phosphatidylglycerophosphatase and protein-tyrosine phosphatase dephosphorylates PGP to form phosphatidylglycerol (PG). Last, cardiolipin synthase catalyzes the synthesis of cardiolipin by transferring a phosphatidyl group from a second CDP-diacylglycerol to PG. It requires a divalent metal cation cofactor.

Reactions
1. NADH + Dihydroxyacetone phosphate + Hydrogen Ion => NAD + Glycerol 3-phosphate; enzyme: Glycerol-3-phosphate dehydrogenase [NAD(+)], cytoplasmic (Gpd1l)
2. Palmityl-CoA + Glycerol 3-phosphate => Coenzyme A + LPA(16:0/0:0); enzyme: Glycerol-3-phosphate acyltransferase 2, mitochondrial (Gpat2)
3. Palmityl-CoA + LPA(16:0/0:0) => Coenzyme A + PA(16:0/16:0); enzyme: 1-acylglycerol-3-phosphate O-acyltransferase 1
4. Transport: PA(16:0/16:0) [Mitochondrial Outer Membrane] => PA(16:0/16:0) [Mitochondrial Inner Membrane]
5. Cytidine triphosphate + PA(16:0/16:0) => Pyrophosphate + CDP-DG(16:0/16:0); enzyme: Phosphatidate cytidylyltransferase (Cds2); EC 2.7.7.41
6. Glycerol 3-phosphate + CDP-DG(16:0/16:0) => Cytidine monophosphate + PGP(16:0/16:0); enzyme: CDP-diacylglycerol--glycerol-3-phosphate 3-phosphatidyltransferase (Pgs1); EC 2.7.8.5
7. Water + PGP(16:0/16:0) => PG(16:0/16:0) + Phosphate; enzyme: Phosphatidylglycerophosphatase and protein-tyrosine phosphatase 1 (Ptpmt1)
8. PG(16:0/16:0) + CDP-DG(18:0/18:1(11Z)) => Cytidine monophosphate + CL(16:0/16:0/18:0/18:1(11Z)); enzyme: Cardiolipin synthase (CMP-forming) (Crls1)

Linked pathways
Glycolysis via Dihydroxyacetone phosphate

Proteins
Phosphatidate cytidylyltransferase (Cds2, G3V8W2); Phosphatidylglycerophosphatase and protein-tyrosine phosphatase 1 (Ptpmt1, G3V7B6); CDP-diacylglycerol--glycerol-3-phosphate 3-phosphatidyltransferase (Pgs1, D4A5W8); Cardiolipin synthase (CMP-forming) (Crls1, Q5U2V5); Glycerol-3-phosphate dehydrogenase [NAD(+)] (Gpd1l, D3ZAP9); Glycerol-3-phosphate acyltransferase 2, mitochondrial (Gpat2, D3ZI76); 1-acylglycerol-3-phosphate O-acyltransferase 1

Metabolites
CDP-DG(16:0/16:0); CDP-DG(18:0/18:1(11Z)); CL(16:0/16:0/18:0/18:1(11Z)); Coenzyme A; Cytidine monophosphate; Cytidine triphosphate; Dihydroxyacetone phosphate; Glycerol 3-phosphate; Hydrogen Ion; LPA(16:0/0:0); NAD; NADH; PA(16:0/16:0); PG(16:0/16:0); PGP(16:0/16:0); Palmityl-CoA; Phosphate; Pyrophosphate; Water